D-Glutamine and D-glutamate metabolism in Rickettsia prowazekii str. GvV257
Subsystem of Path2Models BMID000000141746, a genome-scale metabolic model of Rickettsia prowazekii str. GvV257. It holds 5 reactions and 5 genes.
The model assigns no subsystems; reactions are grouped by the KEGG pathway of their KEGG reaction, so a group may be only a fragment of its pathway. Arrows are two-way because the pipeline did not curate directions.

reaction | equation | compartment | EC | gene rule | PMID
UDP-N-acetylmuramoyl-L-alanine:D-glutamate ligase(ADP-forming) | H(+) + ADP + phosphate + UDP-N-acetylmuramoyl-L-alanyl-D-glutamate(4-) ⇌ UDP-N-acetylmuramoyl-L-alaninate(3-) + ATP + D-glutamate | intracellular | 6.3.2.9 | MA5_03350 | -
UDP-N-acetylmuramate:L-alanine ligase (ADP-forming) | H(+) + UDP-N-acetylmuramoyl-L-alaninate(3-) + ADP + phosphate ⇌ ATP + L-alanine zwitterion + UDP-N-acetyl-alpha-D-muramate | intracellular | 6.3.2.8 | MA5_02565 | -
L-Glutamine amidohydrolase | H2O + L-glutamine zwitterion ⇌ NH4(+) + L-glutamate | intracellular | 1.4.1.13, 1.4.7.1, 3.5.1.2, 3.5.1.38, 4.3.3.6, 6.3.5.4, 6.3.5.5 | MA5_03750 | -
L-glutamate:NAD+ oxidoreductase (deaminating) | H2O + NAD(+) + L-glutamate ⇌ H(+) + NADH(2-) + NH4(+) + 2-oxoglutarate | intracellular | 1.4.1.2, 1.4.1.3, 1.4.1.4 | MA5_00755 or MA5_01800 | -
L-Glutamate:NADP+ oxidoreductase (deaminating) | H2O + NADP(+) + L-glutamate ⇌ H(+) + NH4(+) + 2-oxoglutarate + NADPH | intracellular | 1.4.1.13, 1.4.1.2, 1.4.1.3, 1.4.1.4 | MA5_00755 or MA5_01800 | -

Genes: MA5_00755, MA5_01800, MA5_02565, MA5_03350, MA5_03750